One subsystem of AGORA2 Streptococcus agalactiae GB00083, a genome-scale metabolic model of Streptococcus agalactiae GB00083, version 2.01: 26 reactions and 21 genes.

- Aldophosphamide + H+ + NADH <-> Alcophosphamide + NAD+ in the cytosol. alcophosphamide:NAD+ oxidoreductase, encoded by QOR44_RS07990 or SAG0307_RS113655 or SAG0307_RS113660.
- H2O + NAD+ + o-Formylbenzoic acid <-> 2 H+ + NADH + Phthalate in the cytosol. 2-carboxybenzaldehyde dehydrogenase, encoded by WP_000542450.1 or SAG0307_RS112785.
- cis-3-Chloro-2-propene-1-ol + NAD+ <-> cis-3-Chloroallyl aldehyde + H+ + NADH in the cytosol. cis-3-Chloro-2-propene-1-ol:NAD+ oxidoreductase, encoded by SAG0307_RS113660 or SAG0307_RS113655 or QOR44_RS07990.
- Cyclopropylmelamine + H2O + H+ <-> N-Cyclopropylammeline + Ammonium in the cytosol. Cyromazine hydrolase, encoded by SAG0307_RS115635.
- N-Cyclopropylammeline + H2O + H+ <-> N-Cyclopropylammelide + Ammonium in the cytosol. N-Cyclopropylammeline Hydrolase, encoded by SAG0307_RS115635.
- N-Cyclopropylammelide + H2O + H+ <-> Cyanuric acid + Cyclopropylamine in the cytosol. N-Cyclopropylammelide Hydrolase, encoded by SAG0307_RS115635.
- Dichloromethane + H2O <-> 2 Hydrochloric Acid + formaldehyde in the cytosol. Dichloromethane chloride-lyase (chloride-hydrolysing), encoded by SAG0307_RS112980 or WP_000149079.1.
- formaldehyde + Mycothiol + NAD+ <-> H+ + NADH + S-Formylmycothiol in the cytosol. formaldehyde:NAD+ oxidoreductase (mycothiol-formylating), encoded by SAG0307_RS112785 or WP_000542450.1.
- 5-Deoxy-5-fluorocytidine + H2O + H+ <-> 5-Deoxy-5-fluorouridine + Ammonium in the cytosol. 5-deoxy-5-fluorocytidine aminohydrolase, encoded by SAG0307_RS117635.
- N-Formimino-L-aspartate <-> H2O + Imidazolone acetate in the cytosol. N-Formimino-L-aspartate hydroxylase, encoded by SAG0307_RS116045.
- 5-Fluorouracil + H+ + 5-Phospho-alpha-D-ribose 1-diphosphate <-> 5-Fluorouridine monophosphate + Diphosphate in the cytosol. 5-fluorouridine monophosphate:diphosphate phospho-alpha-D-ribosyl-transferase, encoded by SAG0307_RS113520 or WP_000220674.1.
- epsilon-Caprolactam + H2O <-> 6-Aminohexanoate in the cytosol. 2-Hydroxy-cyclohexan-1-one amidohydrolase, encoded by SAG0307_RS116045.
- Chloral Hydrate + H+ + NADH -> Trichloroethanol + H2O + NAD+ in the cytosol. Trichloroethanol:NAD+ Oxidoreductase (EC 1.1.1.1), encoded by SAG0307_RS113660 or SAG0307_RS113655 or QOR44_RS07990.
- 2-Hydroxy-4-hydroxymethyl-benzaldehyde + H2O + NAD+ <-> 4-Hydroxymethylsalicylate + 2 H+ + NADH in the cytosol. 4-Hydroxymethylsalicylaldehyde: NAD+ Oxidoreductase, encoded by SAG0307_RS112785 or WP_000542450.1.
- 1-Hydroxy-2-naphthaldehyde + H2O + NAD+ <-> 1-Hydroxy-2-naphthoate + 2 H+ + NADH in the cytosol. 1-Hydroxy-2-naphthaldehyde: NAD+ Oxidoreductase, encoded by WP_000542450.1 or SAG0307_RS112785.
- 4-Hydroxy-5-phenyltetrahydro-1,3-oxazin-2-one + NAD+ <-> 5-Phenyl-1,3-oxazinane-2,4-dione + H+ + NADH in the cytosol. 4-hydroxy-5-phenyltetrahydro-1,3-oxazin-2-one:NAD+ oxidoreductase, encoded by SAG0307_RS113660 or QOR44_RS07990 or SAG0307_RS113655.
- ATP + Deoxy-5-methylcytidylate <-> 5-Methyldeoxycytidine diphosphate + ADP in the cytosol. ATP:5-methyldeoxycytidine-5-phosphate phosphotransferase, encoded by pyrH.
- H2O + 2-Hydroxy-3-methylbenzaldehyde + NAD+ <-> 3-Methylsalicylate + 2 H+ + NADH in the cytosol. 3-Methylsalicylaldehyde: NAD+ Oxidoreductase, encoded by SAG0307_RS112785 or WP_000542450.1.
- 1-Naphthaldehyde + H2O + NAD+ <-> alpha-Naphthoic acid + 2 H+ + NADH in the cytosol. 1-Naphthaldehyde: NAD+ Oxidoreductase, encoded by SAG0307_RS112785 or WP_000542450.1.
- 2-Naphthaldehyde + H2O + NAD+ <-> beta-Naphthoic acid + 2 H+ + NADH in the cytosol. 2-Naphthaldehyde: NAD+ Oxidoreductase, encoded by WP_000542450.1 or SAG0307_RS112785.
- 2-Phenyl-1,3-propanediol monocarbamate + NAD+ <-> 3-Carbamoyl-2-phenylpropionaldehyde + H+ + NADH in the cytosol. 2-phenyl-1,3-propanediol monocarbamate:NAD+ oxidoreductase, encoded by QOR44_RS07990 or SAG0307_RS113655 or SAG0307_RS113660.
- ATP + Streptomycin <-> ADP + Streptomycin 6-phosphate in the cytosol. ATP:streptomycin 6-phosphotransferase, encoded by SAG0307_RS118460 or WP_000909523.1.
- H2O + Triacetate lactone <-> Triacetate in the cytosol. Triacetolactone lactonohydrolase, encoded by SAG0307_RS113595.
- NAD+ + trans-3-Chloro-2-propene-1-ol <-> H+ + NADH + trans-3-Chloroallyl aldehyde in the cytosol. trans-3-Chloro-2-propene-1-ol:NAD+ oxidoreductase, encoded by SAG0307_RS113660 or QOR44_RS07990 or SAG0307_RS113655.
- 6-Thioinosine 5-monophosphate + H2O + NAD+ <-> 6-Thioxanthine 5-monophosphate + H+ + NADH in the cytosol. 6-thioinosine 5-monophosphate:NAD+ oxidoreductase, encoded by guaB.
- ATP + Viomycin <-> ADP + H+ + O-Phosphoviomycin in the cytosol. ATP:viomycin O-phosphotransferase, encoded by WP_017645083.1 or WP_000833757.1 or SAG0307_RS116515 or WP_000744293.1.

Subsystem: Xenobiotics metabolism